. (ModelSEED/MicrobiomeNotebooks): Pantothenate and CoA biosynthesis
Organism: Parabacteroides distasonis ATCC 8503
13 reactions and 10 genes.
The model file names no subsystems; reactions are grouped by the subsystem or pathway that their identifiers have in BiGG, VMH, KEGG or MetaCyc, so a group may be only a fragment of its pathway.

1. ATP:pantothenate 4'-phosphotransferase, EC 2.7.1.33
   ATP + PAN -> ADP + H+ + 4-phosphopantothenate  (cytosol)
   Genes: MGNFBC_00940 or MGNFBC_11905

2. (R)-4'-Phosphopantothenate:L-cysteine ligase, EC 6.3.2.5
   CTP + L-Cysteine + 4-phosphopantothenate -> PPi + CMP + 2 H+ + (R)-4'-Phosphopantothenoyl-L-cysteine  (cytosol)
   Genes: MGNFBC_03590

3. N-[(R)-4'-Phosphopantothenoyl]-L-cysteine carboxy-lyase, EC 4.1.1.36
   H+ + (R)-4'-Phosphopantothenoyl-L-cysteine -> CO2 + Phosphopantetheine  (cytosol)
   Genes: MGNFBC_03590

4. ATP:pantetheine-4'-phosphate adenylyltransferase, EC 2.7.7.3
   ATP + Phosphopantetheine -> PPi + Dephospho-CoA  (cytosol)
   Genes: MGNFBC_17275

5. ATP:dephospho-CoA 3'-phosphotransferase, EC 2.7.1.24
   ATP + Dephospho-CoA -> ADP + CoA + H+  (cytosol)
   Genes: MGNFBC_09730

6. (R)-4'-Phosphopantothenate:L-cysteine ligase, EC 6.3.2.5, 6.3.2.51
   ATP + L-Cysteine + 4-phosphopantothenate -> PPi + AMP + 2 H+ + (R)-4'-Phosphopantothenoyl-L-cysteine  (cytosol)
   Genes: MGNFBC_03590

7. ATP:pantothenate 4'-phosphotransferase, EC 2.7.1.33
   ATP + N-Pantothenoylcysteine -> ADP + H+ + (R)-4'-Phosphopantothenoyl-L-cysteine  (cytosol)
   Genes: MGNFBC_00940

8. (R)-Pantoate:NADP+ 2-oxidoreductase, EC 1.1.1.169
   NADP + Pantoate <-> NADPH + H+ + 2-Dehydropantoate  (cytosol)
   Genes: MGNFBC_10790 or MGNFBC_09010

9. 5,10-Methylenetetrahydrofolate:3-methyl-2-oxobutanoate hydroxymethyltransferase, EC 2.1.2.11
   H2O + 3-Methyl-2-oxobutanoate + 5-10-Methylenetetrahydrofolate <-> Tetrahydrofolate + 2-Dehydropantoate  (cytosol)
   Genes: MGNFBC_04165

10. ATP:pantothenate 4'-phosphotransferase, EC 2.7.1.33, 2.7.1.34
   ATP + Pantetheine -> ADP + H+ + Phosphopantetheine  (cytosol)
   Genes: MGNFBC_00940 or MGNFBC_11905

11. 2,3-Dihydroxy-3-methylbutanoate:NADP+ oxidoreductase (isomerizing), EC 1.1.1.86
   NADPH + H+ + ALCTT <-> NADP + 2,3-Dihydroxy-isovalerate  (cytosol)
   Genes: MGNFBC_10790

12. 2,3-Dihydroxy-3-methylbutanoate hydro-lyase, EC 4.2.1.9
   2,3-Dihydroxy-isovalerate -> H2O + 3-Methyl-2-oxobutanoate  (cytosol)
   Genes: MGNFBC_00895 or MGNFBC_10810

13. CoA:apo-[acyl-carrier-protein] pantetheinephosphotransferase, EC 2.7.8.-, 2.7.8.7
   CoA + apo-ACP -> Adenosine 3-5-bisphosphate + ACP  (cytosol)